One subsystem of AGORA2 Enterococcus faecalis DAPTO 512, a genome-scale metabolic model of Enterococcus faecalis DAPTO 512, version 2.01: 3 reactions and 3 genes.

reaction | equation | compartment | EC | gene rule | PMID
2-Isopentenyl-diphosphate:ATP delta2-isopentenyltransferase | ATP + Dimethylallyl diphosphate + H+ <=> Isopentenyladenosine-5-triphosphate + Diphosphate | cytosol | - | HMPREF9492_RS07990 or WP_002390695.1 | -
O-Acetyl-L-serine acetate-lyase (adding N6-substituted adenine) | O-Acetyl-L-serine + trans-Zeatin <=> Acetate + H+ + Lupinate | cytosol | - | WP_002363948.1 | -
2-Isopentenyl-diphosphate:ADP delta2-isopentenyltransferase | ADP + Dimethylallyl diphosphate + H+ <=> Isopnetenyladenosine-5-diphosphate + Diphosphate | cytosol | - | HMPREF9492_RS07990 or WP_002390695.1 | -

Genes: HMPREF9492_RS07990, WP_002390695.1, WP_002363948.1

Subsystem: Zeatin biosynthesis